One subsystem of Lactobacillus delbrueckii subsp. sunkii strain JCM 17838 (Tjmoutinho/Lactobacillus), a genome-scale metabolic model of Lactobacillus delbrueckii subsp. allosunkii: 13 reactions and 13 genes.
The model file names no subsystems; reactions are grouped by the subsystem or pathway that their identifiers have in BiGG, VMH, KEGG or MetaCyc, so a group may be only a fragment of its pathway.

reaction | equation | compartment | EC | gene rule | PMID
UTP:D-Tagatose 6-phosphate 1-phosphotransferase | UTP + D-Tagatose 6-phosphate <=> UDP + H+ + D-Tagatose 1,6-biphosphate | cytosol | 2.7.1.11 | 1050107_._4_._peg_._1917 or 1050107_._4_._peg_._1918 | -
CTP:D-Tagatose 6-phosphate 1-phosphotransferase | CTP + D-Tagatose 6-phosphate <=> H+ + CDP + D-Tagatose 1,6-biphosphate | cytosol | 2.7.1.11 | 1050107_._4_._peg_._1917 or 1050107_._4_._peg_._1918 | -
ATP:D-tagatose-6-phosphate 1-phosphotransferase | ATP + D-Tagatose 6-phosphate <=> ADP + H+ + D-Tagatose 1,6-biphosphate | cytosol | 2.7.1.11, 2.7.1.144, 2.7.1.56 | 1050107_._4_._peg_._1776 or (1050107_._4_._peg_._1561 or 1050107_._4_._peg_._759) or (1050107_._4_._peg_._1917 or 1050107_._4_._peg_._1918) or 1050107_._4_._peg_._1547 | -
ITP:D-Tagatose 6-phosphate 1-phosphotransferase | ITP + D-Tagatose 6-phosphate <=> H+ + IDP + D-Tagatose 1,6-biphosphate | cytosol | 2.7.1.11 | 1050107_._4_._peg_._1917 or 1050107_._4_._peg_._1918 | -
UDPglucose 4-epimerase | UDP-glucose <=> UDP-galactose | cytosol | 5.1.3.2 | 1050107_._4_._peg_._1580 or 1050107_._4_._peg_._1739 | -
UDP-D-galactopyranose furanomutase | UDP-galactose <=> UDP-D-galacto-1,4-furanose | cytosol | 5.4.99.9 | 1050107_._4_._peg_._1677 or 1050107_._4_._peg_._1728 | -
UTP:alpha-D-galactose-1-phosphate uridylyltransferase | UTP + D-Galactose 1-phosphate <=> PPi + UDP-galactose | cytosol | 2.7.7.10 | 1050107_._4_._peg_._1548 | -
a-galactosidase (stachyose) | H2O + Stachyose => Galactose + Melitose | cytosol | 3.2.1.22 | 1050107_._4_._peg_._1107 | -
melibiose galactohydrolase | H2O + Melibiose <=> D-Glucose + Galactose | cytosol | 3.2.1.22 | 1050107_._4_._peg_._1107 | -
ATP:D-galactose 1-phosphotransferase | ATP + Galactose <=> ADP + H+ + D-Galactose 1-phosphate | cytosol | 2.7.1.6 | 1050107_._4_._peg_._1547 | -
Raffinose galactohydrolase | H2O + Melitose => Sucrose + Galactose | cytosol | 3.2.1.22 | 1050107_._4_._peg_._1107 | -
sucrose glucohydrolase | H2O + Sucrose => D-Glucose + D-Fructose | cytosol | 3.2.1.10, 3.2.1.20, 3.2.1.48 | 1050107_._4_._peg_._195 | -
rxn03838 | H2O + Manninotriose => Galactose + Melibiose | cytosol | 3.2.1.22 | 1050107_._4_._peg_._1107 | -

Genes: 1050107_._4_._peg_._1917, 1050107_._4_._peg_._1918, 1050107_._4_._peg_._1776, 1050107_._4_._peg_._1561, 1050107_._4_._peg_._759, 1050107_._4_._peg_._1547, 1050107_._4_._peg_._1580, 1050107_._4_._peg_._1739, 1050107_._4_._peg_._195, 1050107_._4_._peg_._1677, 1050107_._4_._peg_._1728, 1050107_._4_._peg_._1107, 1050107_._4_._peg_._1548

Subsystem: Galactose metabolism